Path2Models BMID000000141139: Butanoate metabolism
Organism: Stenotrophomonas maltophilia (strain R551-3)
24 reactions and 40 genes.
The model assigns no subsystems; reactions are grouped by the KEGG pathway of their KEGG reaction, so a group may be only a fragment of its pathway. Arrows are two-way because the pipeline did not curate directions.

- H(+) + crotonoyl-CoA(4-) + FADH2 <=> H(+) + butanoyl-CoA + FAD in the intracellular. Butanoyl-CoA:oxygen 2-oxidoreductase (EC 1.3.3.6, 1.3.8.1, 1.3.8.7, 1.3.99.-, 1.3.99.2, 1.3.99.3), encoded by Smal_3064. KEGG R01175.
- H(+) + NADH(2-) + crotonoyl-CoA(4-) <=> butanoyl-CoA + NAD(+) in the intracellular. Butanoyl-CoA:(acceptor) 2,3-oxidoreductase (EC 1.3.1.44, 1.3.8.1, 1.3.99.2), encoded by Smal_3064. KEGG R01171.
- acetyl-CoA(4-) + butyrate <=> butanoyl-CoA + acetate in the intracellular. Butanoyl-CoA:acetate CoA-transferase (EC 2.8.3.8), encoded by MetaCyc_GH1H_529_MONOMER. KEGG R01179.
- H(+) + butanoyl-CoA + NADPH <=> butanal + CoA + NADP(+) in the intracellular. butanal:NADP+ oxidoreductase (CoA-acylating) (EC 1.2.1.10, 1.2.1.57), no gene assigned. KEGG R01173.
- H(+) + butanal + NADPH <=> butan-1-ol + NADP(+) in the intracellular. R03545 (EC 1.1.1.-), no gene assigned. KEGG R03545.
- H(+) + NADH(2-) + butanal <=> butan-1-ol + NAD(+) in the intracellular. R03544 (EC 1.1.1.-), no gene assigned. KEGG R03544.
- H(+) + NADH(2-) + acetoacetyl-CoA(4-) <=> (S)-3-hydroxybutanoyl-CoA(4-) + NAD(+) in the intracellular. (S)-3-Hydroxybutanoyl-CoA:NAD+ oxidoreductase (EC 1.1.1.157, 1.1.1.211, 1.1.1.35), encoded by Smal_1654 or Smal_2982. KEGG R01975.
- H2O + crotonoyl-CoA(4-) <=> (S)-3-hydroxybutanoyl-CoA(4-) in the intracellular. (S)-3-Hydroxybutanoyl-CoA hydro-lyase (EC 4.2.1.-, 4.2.1.116, 4.2.1.17, 4.2.1.55), encoded by Smal_2982 or Smal_1316 or MetaCyc_GH1H_221_MONOMER or MetaCyc_GH1H_222_MONOMER or MetaCyc_GH1H_1147_MONOMER or MetaCyc_GH1H_1353_MONOMER or MetaCyc_GH1H_1855_MONOMER or MetaCyc_GH1H_1884_MONOMER. KEGG R03026.
- (R)-3-hydroxybutanoyl-CoA(4-) <=> (S)-3-hydroxybutanoyl-CoA(4-) in the intracellular. (S)-3-Hydroxybutanoyl-CoA 3-epimerase (EC 5.1.2.3), encoded by Smal_2982. KEGG R03276.
- H(+) + acetoacetyl-CoA(4-) + NADPH <=> (S)-3-hydroxybutanoyl-CoA(4-) + NADP(+) in the intracellular. (S)-3-Hydroxybutanoyl-CoA:NADP+ oxidoreductase (EC 1.1.1.157, 1.1.1.35), encoded by Smal_1654 or Smal_2982. KEGG R01976.
- 2 H(+) + succinate(2-) + NADPH <=> 4-oxobutanoate + H2O + NADP(+) in the intracellular. Succinate-semialdehyde:NADP+ oxidoreductase (EC 1.2.1.16, 1.2.1.79), encoded by Smal_1346. KEGG R00714.
- H(+) + acetoacetyl-CoA(4-) + NADPH <=> (R)-3-hydroxybutanoyl-CoA(4-) + NADP(+) in the intracellular. (R)-3-Hydroxybutanoyl-CoA:NADP+ oxidoreductase (EC 1.1.1.36), encoded by Smal_2750 or Smal_3362. KEGG R01977.
- H2O + crotonoyl-CoA(4-) <=> (R)-3-hydroxybutanoyl-CoA(4-) in the intracellular. (3R)-3-Hydroxybutanoyl-CoA hydro-lyase (EC 1.1.1.36, 4.2.1.55), encoded by Smal_1316. KEGG R03027.
- CoA + poly(3-hydroxybutyrate) <=> (R)-3-hydroxybutanoyl-CoA(4-) in the intracellular. R04254 (EC 2.3.1.-), encoded by Smal_2415. KEGG R04254.
- 2 H(+) + NADH(2-) + succinate(2-) <=> 4-oxobutanoate + H2O + NAD(+) in the intracellular. Succinate-semialdehyde:NAD+ oxidoreductase (EC 1.2.1.16, 1.2.1.24), encoded by Smal_1346. KEGG R00713.
- (R)-3-hydroxybutanoate + NAD(+) <=> H(+) + NADH(2-) + acetoacetate in the intracellular. (R)-3-Hydroxybutanoate:NAD+ oxidoreductase (EC 1.1.1.30), encoded by Smal_1682 or MetaCyc_GH1H_1734_MONOMER. KEGG R01361.
- acetoacetate + acetyl-CoA(4-) <=> (3S)-3-hydroxy-3-methylglutaryl-CoA(5-) in the intracellular. (S)-3-hydroxy-3-methylglutaryl-CoA acetoacetate-lyase (acetyl-CoA-forming) (EC 4.1.3.4), encoded by Smal_1800. KEGG R01360.
- acetoacetate + succinyl-CoA(5-) <=> acetoacetyl-CoA(4-) + succinate(2-) in the intracellular. succinyl-CoA:acetoacetate CoA-transferase (EC 2.8.3.5), encoded by Smal_0517 or Smal_0518. KEGG R00410.
- CoA + acetoacetyl-CoA(4-) <=> 2 acetyl-CoA(4-) in the intracellular. Acetyl-CoA:acetyl-CoA C-acetyltransferase (EC 2.3.1.16, 2.3.1.9), encoded by Smal_0128 or Smal_2955. KEGG R00238.
- CoA + pyruvate <=> acetyl-CoA(4-) + formate in the intracellular. Acetyl-CoA:formate C-acetyltransferase (EC 1.97.1.4, 2.3.1.54), encoded by Smal_0365 or Smal_1488 or Smal_2632 or Smal_3520 or Smal_3521 or Smal_3746 or Smal_3747 or Smal_3749. KEGG R00212.
- H(+) + CO(2) + reduced ferredoxin + acetyl-CoA(4-) <=> CoA + oxidized ferredoxin + pyruvate in the intracellular. pyruvate:ferredoxin 2-oxidoreductase (CoA-acetylating) (EC 1.2.7.-, 1.2.7.1), encoded by Smal_0365 or Smal_1488 or Smal_2632 or Smal_3520 or Smal_3521 or Smal_3746 or Smal_3747 or Smal_3749. KEGG R01196.
- H(+) + 2 pyruvate <=> CO(2) + 2-acetyllactate in the intracellular. pyruvate:pyruvate acetaldehydetransferase (decarboxylating) (EC 2.2.1.6, 4.1.3.18), encoded by Smal_1826 or Smal_3329 or Smal_3330 or MetaCyc_GH1H_3404_MONOMER or MetaCyc_GH1H_3405_MONOMER. KEGG R00006, R00226.
- succinate(2-) + Ubiquinone <=> Ubiquinol + fumarate(2-) in the intracellular. Succinate:ubiquinone oxidoreductase (EC 1.3.5.1), encoded by Smal_1535 or Smal_1536 or Smal_1537 or Smal_1538. KEGG R02164.
- (R)-3-[(R)-3-hydroxybutanoyloxy]butanoate + Poly[(R)-3-hydroxybutanoate]x <=> H2O + poly(3-hydroxybutyrate) in the intracellular. R05118 (EC 3.1.1.75), encoded by Smal_1246. KEGG R05118.